One subsystem of Gut microbiome atlas model msp_0584, a genome-scale metabolic model of Eggerthella sp. CAG:298 (metagenomic species pangenome msp_0584): 8 reactions.
The model file names no subsystems; reactions are grouped by the subsystem or pathway that their identifiers have in BiGG, VMH, KEGG or MetaCyc, so a group may be only a fragment of its pathway.

1. Butanoyl-CoA:orthophosphate butanoyltransferase, EC 2.3.1.19
   Phosphate + H+ + Butyryl-CoA <-> CoA + Butanoylphosphate  (cytosol)

2. 4-Hydroxybutanoate:NAD+ oxidoreductase, EC 1.1.1.61
   NADH + H+ + 4-Oxobutanoate -> NAD + 4-Hydroxybutanoate  (cytosol)

3. acetyl-CoA: 4-hydroxybutanoate CoA transferase, EC 2.8.3.-
   Acetyl-CoA + 4-Hydroxybutanoate <-> Acetate + 4-Hydroxybutyryl-CoA  (cytosol)

4. 4-hydroxybutyryl-CoA dehydratase, EC 4.2.1.120
   4-Hydroxybutyryl-CoA <-> H2O + 3-Butenoyl-CoA  (cytosol)

5. Vinylacetyl-CoA delta3-delta2-isomerase, EC 5.3.3.3
   3-Butenoyl-CoA <-> Crotonyl-CoA  (cytosol)

6. (R,R)-Butane-2,3-diol:NAD+ oxidoreductase, EC 1.1.1.4
   NAD + BDOH <-> NADH + H+ + ACTN  (cytosol)

7. (S,S)-Butane-2,3-diol:NAD+ oxidoreductase, EC 1.1.1.76
   NADH + H+ + ACTN -> NAD + (S,S)-2,3-Butanediol  (cytosol)

8. 3-Butyn-1-al:NAD+ oxidoreductase, EC 1.2.1.3
   H2O + NAD + 3-Butyn-1-al -> NADH + 2 H+ + 3-Butynoate  (cytosol)

Subsystem: Butanoate metabolism